One subsystem of AA2 (Toepfer-Lab/C7-maize-syncom), a genome-scale metabolic model of an organism or community that the file does not name: 29 reactions and 4 genes.
The model file names no subsystems; reactions are grouped by the subsystem or pathway that their identifiers have in BiGG, VMH, KEGG or MetaCyc, so a group may be only a fragment of its pathway.

1. MNXR6103
   Chsterol c + O2 → Cholest-4-en-3-one + Hydrogen peroxide  (cytosol)
   Genes: WP_079212445.1

2. MNXR19061
   H+ + NADH + O2 + Cholest-4-en-3-one → H2O + NAD+ + 26-Hydroxycholest-4-en-3-one  (cytosol)

3. CYP2
   26-Hydroxycholest-4-en-3-one + NAD+ → H+ + NADH + 26-Oxocholest-4-en-3-one  (cytosol)

4. CYP3
   H+ + NADH + O2 + 26-Oxocholest-4-en-3-one → 26-Carboxycholest-4-en-3-one + H2O + NAD+  (cytosol)

5. MNXR86378
   ATP + 26-Carboxycholest-4-en-3-one + CoA + 3 H+ → ADP + CoA-cholest-4-en-3-one C8 side chain + Phosphate  (cytosol)

6. MNXR87732
   FAD + CoA-cholest-4-en-3-one C8 side chain → FADH2 + CoA-24-ene-cholest-4-en-3-one C8 side chain  (cytosol)

7. ECHA191
   CoA-24-ene-cholest-4-en-3-one C8 side chain + H2O ⇌ CoA-24-hydroxy-cholest-4-en-3-one C8 side chain  (cytosol)

8. FADB2
   CoA-24-hydroxy-cholest-4-en-3-one C8 side chain + NAD+ → H+ + NADH + CoA-24-one-cholest-4-en-3-one C8 side chain  (cytosol)

9. MNXR76950
   CoA + CoA-24-one-cholest-4-en-3-one C8 side chain → CoA-cholest-4-en-3-one C5 side chain + Propanoyl-CoA  (cytosol)

10. MNXR87732
   FAD + CoA-cholest-4-en-3-one C5 side chain → FADH2 + CoA-22-ene-cholest-4-en-3-one C5 side chain  (cytosol)

11. ECHA192
   CoA-22-ene-cholest-4-en-3-one C5 side chain + H2O ⇌ CoA-22-hydroxy-cholest-4-en-3-one C5 side chain  (cytosol)

12. FADB3
   CoA-22-hydroxy-cholest-4-en-3-one C5 side chain + NAD+ → H+ + NADH + CoA-22-one-cholest-4-en-3-one C5 side chain  (cytosol)

13. MNXR22325
   CoA + CoA-22-one-cholest-4-en-3-one C5 side chain → Acetyl-CoA + CoA-cholest-4-en-3-one C3 side chain  (cytosol)

14. MNXR87738
   FAD + CoA-cholest-4-en-3-one C3 side chain → FADH2 + CoA-20-ene-cholest-4-en-3-one C5 side chain  (cytosol)

15. ECHA193
   CoA-20-ene-cholest-4-en-3-one C5 side chain + H2O ⇌ CoA-20-hydroxy-cholest-4-en-3-one C5 side chain  (cytosol)

16. MNXR76960
   CoA-20-hydroxy-cholest-4-en-3-one C5 side chain → 4 H+ + Propanoyl-CoA + Androst-4-ene-3,17-dione  (cytosol)
   Genes: WP_079211127.1

17. MNXR85993
   NAD+ + Androst-4-ene-3,17-dione → H+ + NADH + Androsta-1,4-diene-3,17-dione  (cytosol)
   Genes: WP_079213924.1

18. R09860
   Androsta-1,4-diene-3,17-dione + H+ + NADH + O2 → 9alpha-Hydroxyandrosta-1,4-diene-3,17-dione + H2O + NAD+  (cytosol)

19. MNXR19078
   9alpha-Hydroxyandrosta-1,4-diene-3,17-dione → Secophenol  (cytosol)

20. MNXR75761
   Reduced FMN + O2 + Secophenol → FMN + H2O + 3,4-Dihydroxy-9,10-secoandrosta-1,3,5(10)-triene-9,17-dione  (cytosol)
   Genes: WP_079213308.1

21. R04597
   3,4-Dihydroxy-9,10-secoandrosta-1,3,5(10)-triene-9,17-dione + O2 → 9,10-disecoandrosta-1(10),2-dien-4-oate + H+  (cytosol)

22. MNXR76953
   9,10-disecoandrosta-1(10),2-dien-4-oate + H2O → (2Z,4Z)-2-Hydroxyhexa-2,4-dienoic acid + 3-[(3aS,4S,7aS)-7a-Methyl-1,5-dioxo-octahydro-1H-inden-4-yl]propanoic acid  (cytosol)

23. R09960
   H2O + (2Z,4Z)-2-Hydroxyhexa-2,4-dienoic acid → 4-Hydroxy-2-oxohexanoic acid + H+  (cytosol)

24. MNXR22341
   ATP + CoA + 3-[(3aS,4S,7aS)-7a-Methyl-1,5-dioxo-octahydro-1H-inden-4-yl]propanoic acid → 3-[(3aS,4S,7aS)-7a-Methyl-1,5-dioxo-octahydro-1H-inden-4-yl]propanoyl-CoA; + Diphosphate + AMP  (cytosol)

25. HIPB
   H+ + 3-[(3aS,4S,7aS)-7a-Methyl-1,5-dioxo-octahydro-1H-inden-4-yl]propanoyl-CoA; + NADH → 5-hydroxy-3-[(3aS,4S,5R,7aS)-7a-methyl-1,5-dioxo-octahydro-1H-inden-4-yl]propanoyl-CoA + NAD+  (cytosol)

26. MNXR87739
   FAD + 5-hydroxy-3-[(3aS,4S,5R,7aS)-7a-methyl-1,5-dioxo-octahydro-1H-inden-4-yl]propanoyl-CoA → FADH2 + (2E)-3-[(3aS,4S,5R,7aS)-5-hydroxy-7a-methyl-1-oxo-octahydro-1H-inden-4-yl]prop-2-enoyl-CoA  (cytosol)

27. MNXR84970
   H2O + (2E)-3-[(3aS,4S,5R,7aS)-5-hydroxy-7a-methyl-1-oxo-octahydro-1H-inden-4-yl]prop-2-enoyl-CoA → 3-[(3aS,4S,5R,7aS)-5-hydroxy-7a-methyl-1-oxo-octahydro-1H-inden-4-yl]-3-hydroxypropanoyl-CoA  (cytosol)

28. MNXR22345
   3-[(3aS,4S,5R,7aS)-5-hydroxy-7a-methyl-1-oxo-octahydro-1H-inden-4-yl]-3-hydroxypropanoyl-CoA + NAD+ → H+ + 3-[(3aS,4S,5R,7aS)-5-hydroxy-7a-methyl-1-oxo-octahydro-1H-inden-4-yl]-3-oxopropanoyl-CoA + NADH  (cytosol)

29. HIAA
   H2O + 3-[(3aS,4S,5R,7aS)-5-hydroxy-7a-methyl-1-oxo-octahydro-1H-inden-4-yl]-3-oxopropanoyl-CoA → Acetyl-CoA + 3-[(3aS,4S,5R,7aS)-5-hydroxy-7a-methyl-1-oxo-octahydro-1H-indene-4-carboxylate  (cytosol)

Genes: WP_079212445.1, WP_079213308.1, WP_079213924.1, WP_079211127.1

Subsystem: Cholesterol degradation